M_xanthus_model_V5_5 (BondonMickael/M_xanthus-E_coli-Predation): Lipopolysaccharide biosynthesis
Organism: an organism or community that the file does not name
14 reactions and 19 genes.
The model file names no subsystems; reactions are grouped by the subsystem or pathway that their identifiers have in BiGG, VMH, KEGG or MetaCyc, so a group may be only a fragment of its pathway.

reaction | equation | compartment | EC | gene rule | PMID
rxn02331_c: phosphoenolpyruvate:D-arabinose-5-phosphate C-(1-carboxyvinyl)transferase (phosphate-hydrolysing, 2-carboxy-2-oxoethyl-forming) [c] | D-Arabinose5-phosphate + H2O + Phosphoenolpyruvate => 3-Deoxy-D-manno-octulosonate8-phosphate + Phosphate | cytosol | 2.5.1.55, 4.1.2.16 | MXAN_1095 | -
rxn02404_c: 3-Deoxy-D-manno-octulosonate-8-phosphate 8-phosphohydrolase | H2O + 3-Deoxy-D-manno-octulosonate8-phosphate => KDO + Phosphate | cytosol | 3.1.3.45 | MXAN_1094 | -
rxn02405_c: CTP:3-deoxy-D-manno-octulosonate cytidylyltransferase | CTP + KDO => CMP-KDO + PPi | cytosol | 2.7.7.38 | MXAN_1100 | -
rxn03439_c: CMP-3-deoxy-D-manno-oct-2-ulosonate:(KDO)-lipid IVA 3-deoxy-D-manno-oct-2-ulosonate transferase [c] | CMP-KDO + KDO-lipid IV(A) <=> CMP + H+ + kdo2-lipid iva | cytosol | 2.4.99.13 | MXAN_4714 | -
rxn06865_c: Endotoxin Synthesis (lauroyl transferase) | Dodecanoyl-ACP + kdo2-lipid iva => ACP + Lauroyl-KDO2-lipid IV(A) | cytosol | 2.3.1.241, 2.3.1.- | (MXAN_1057 and MXAN_7159) or (MXAN_1057 and MXAN_7159) | -
rxn06723_c: (3R)-3-hydroxymyristoyl-[acyl-carrier protein]:UDP-3-O-[(3R)-3-hydroxymyristoyl]-alpha-D-glucosamine N-acetyltransferase [c] | ACP + H+ + UDP-2,3-bis(3-hydroxytetradecanoyl)glucosamine <=> HMA + UDP-3-O-(beta-hydroxymyristoyl)-D-glucosamine | cytosol | 2.3.1.191 | MXAN_4726 | -
rxn06729_c: (R)-3-Hydroxytetradecanoly-[acyl-carrier-protein]:UDP-N-acetyl-glucosamine 3-O-(3-hydroxytetradecanoyl)transferase [c] | HMA + UDP-N-acetylglucosamine <=> ACP + UDP-3-O-(beta-hydroxymyristoyl)-N-acetylglucosamine | cytosol | 2.3.1.129 | MXAN_3949 and MXAN_3894 and MXAN_6392 and MXAN_4769 and MXAN_6637 and MXAN_4724 | -
rxn03146_c: UDP-3-O-[(3R)-3-hydroxymyristoyl]-N-acetylglucosamine amidohydrolase [c] | H2O + UDP-3-O-(beta-hydroxymyristoyl)-N-acetylglucosamine <=> Acetate + UDP-3-O-(beta-hydroxymyristoyl)-D-glucosamine | cytosol | 3.5.1.108 | MXAN_4967 | -
rxn03182_c: CMP-3-deoxy-D-manno-oct-2-ulosonate:lipid IVA 3-deoxy-D-manno-oct-2-ulosonate transferase [c] | CMP-KDO + Lipid IV(A) <=> CMP + H+ + KDO-lipid IV(A) | cytosol | 2.4.99.12 | MXAN_4714 | -
rxn03918_c: ATP:D-glycero-beta-D-manno-heptose 7-phosphate 1-phosphotransferase [c] | ATP + D-Glycero-D-manno-heptose7-phosphate => ADP + D-Glycero-D-manno-heptose1-7-bisphosphate + H+ | cytosol | 2.7.1.167 | (MXAN_4710 and MXAN_4709) or (MXAN_4710 and MXAN_4709) | -
rxn03916_c: ATP:D-glycero-beta-D-manno-heptose 1-phosphate adenylyltransferase [c] | ATP + D-Glycero-D-manno-heptose1-phosphate + H+ => ADP-D-glycero-D-manno-heptose + PPi | cytosol | 2.7.7.70 | (MXAN_4710 and MXAN_4709) or (MXAN_4710 and MXAN_4709) | -
rxn03130_c: UDP-2,3-bis[(3R)-3-hydroxymyristoyl]-alpha-D-glucosamine 2,3-bis[(3R)-3-hydroxymyristoyl]-beta-D-glucosaminyl 1-phosphate phosphohydrolase [c] | H2O + UDP-2,3-bis(3-hydroxytetradecanoyl)glucosamine => 2 H+ + Lipid X + UMP | cytosol | 3.6.1.54 | MXAN_4723 | -
rxn03159_c: UDP-2,3-bis(3-hydroxytetradecanoyl)glucosamine:2,3-bis-(3-hydroxytetradecanoyl)-alpha-D-glucosaminyl-1-phosphate 2,3-bis(3-hydroxytetradecanoyl)-glucosaminyltransferase [c] | Lipid X + UDP-2,3-bis(3-hydroxytetradecanoyl)glucosamine <=> H+ + Lipid A disaccharide + UDP | cytosol | 2.4.1.182 | MXAN_4718 | -
rxn03181_c: ATP:2,3,2',3'-tetrakis(3-hydroxytetradecanoyl)-D-glucosaminyl-beta-D-1,6-glucosaminyl-alpha-phosphate 4-O'-phosphotransferase [c] | ATP + Lipid A disaccharide => ADP + H+ + Lipid IV(A) | cytosol | 2.7.1.130 | MXAN_4711 | -